Sulfur metabolism in Enterococcus faecalis (strain 62)
Subsystem of Path2Models BMID000000142826, a genome-scale metabolic model of Enterococcus faecalis (strain 62). It holds 2 reactions and 3 genes.
The model assigns no subsystems; reactions are grouped by the KEGG pathway of their KEGG reaction, so a group may be only a fragment of its pathway. Arrows are two-way because the pipeline did not curate directions.

1. O3-acetyl-L-serine:hydrogen-sulfide 2-amino-2-carboxyethyltransferase (MNXR30965_i), EC 2.5.1.47, 2.5.1.49, 2.5.1.65, 4.2.99.8
   acetate + L-cysteine zwitterion <-> O-acetyl-L-serine zwitterion + hydrogen sulfide  (intracellular)
   Genes: EF62_0678 or EF62_1964

2. acetyl-CoA:L-serine O-acetyltransferase (MNXR4808_i), EC 2.3.1.30
   CoA + O-acetyl-L-serine zwitterion <-> acetyl-CoA(4-) + L-serine  (intracellular)
   Genes: EF62_0434